Purine synthesis in Streptococcus sanguinis ATCC 29667
Subsystem of AGORA2 Streptococcus sanguinis ATCC 29667, a genome-scale metabolic model of Streptococcus sanguinis ATCC 29667, version 2.01. It holds 11 reactions and 11 genes.

1. adenylsuccinate lyase (ADSL1r), EC 4.3.2.2
   N6-(1,2-Dicarboxyethyl)-AMP <=> AMP + Fumarate  (cytosol)
   Genes: (WP_002926474.1 or HMPREF8573_RS02980) or (WP_002926474.1 or HMPREF8573_RS02980)

2. adenylosuccinate lyase (ADSL2r), EC 4.3.2.2
   (S)-2-[5-Amino-1-(5-phospho-D-ribosyl)imidazole-4-carboxamido]succinate <=> 5-Amino-1-(5-Phospho-D-ribosyl)imidazole-4-carboxamide + Fumarate  (cytosol)
   Genes: (HMPREF8573_RS02980 or WP_002926474.1) or (WP_002926474.1 or HMPREF8573_RS02980)

3. Phosphoribosylaminoimidazolecarboxamide Formyltransferase (AICART), EC 2.1.2.3
   10-Formyltetrahydrofolate + 5-Amino-1-(5-Phospho-D-ribosyl)imidazole-4-carboxamide <=> 5-Formamido-1-(5-phospho-D-ribosyl)imidazole-4-carboxamide + 5,6,7,8-Tetrahydrofolate  (cytosol)
   Genes: 997356.4.1744_12.peg

4. IMP Cyclohydrolase (IMPC), EC 2.1.2.3, 3.5.4.10
   H2O + IMP <=> 5-Formamido-1-(5-phospho-D-ribosyl)imidazole-4-carboxamide  (cytosol)
   Genes: 997356.4.1744_12.peg

5. Glutamine Phosphoribosyldiphosphate Amidotransferase (GLUPRT), EC 2.4.2.14
   L-glutamine + H2O + 5-Phospho-alpha-D-ribose 1-diphosphate => L-glutamate + Diphosphate + 5-Phospho-beta-D-ribosylamine  (cytosol)
   Genes: 997356.4.1748.peg

6. phosphoribosylglycinamide synthetase (PRAGS), EC 6.3.4.13
   ATP + Glycine + 5-Phospho-beta-D-ribosylamine => ADP + N1-(5-Phospho-D-ribosyl)glycinamide + H+ + phosphate  (cytosol)
   Genes: 997356.4.1742.peg

7. phosphoribosylglycinamide formyltransferase, irreversible (GARFTi), EC 2.1.2.2
   10-Formyltetrahydrofolate + N1-(5-Phospho-D-ribosyl)glycinamide => N2-Formyl-N1-(5-phospho-D-ribosyl)glycinamide + H+ + 5,6,7,8-Tetrahydrofolate  (cytosol)
   Genes: 997356.4.1746_3.peg

8. Phosphoribosylformylglycinamidine Synthase (PRFGS), EC 6.3.5.3
   ATP + N2-Formyl-N1-(5-phospho-D-ribosyl)glycinamide + L-glutamine + H2O => ADP + 2-(Formamido)-N1-(5-phospho-D-ribosyl)acetamidine + L-glutamate + H+ + phosphate  (cytosol)
   Genes: 997356.4.1749_5_6.peg or 997356.4.1749_5_6.peg

9. phosphoribosylaminoimidazole synthase (PRAIS), EC 6.3.3.1
   ATP + 2-(Formamido)-N1-(5-phospho-D-ribosyl)acetamidine => ADP + 5-amino-1-(5-phospho-D-ribosyl)imidazole + 2 H+ + phosphate  (cytosol)
   Genes: 997356.4.1747_8.peg

10. Phosphoribosylaminoimidazole carboxylase (AIRC4), EC 4.1.1.21
   5-amino-1-(5-phospho-D-ribosyl)imidazole + ATP + Bicarbonate => 5-amino-1-(5-phospho-D-ribosyl)imidazole-4-carboxylate + ADP + H+ + phosphate  (cytosol)
   Genes: 997356.4.1740_15.peg or 997356.4.1741_22.peg

11. phosphoribosylaminoimidazolesuccinocarboxamide synthase (PRASCSi), EC 6.3.2.6
   5-amino-1-(5-phospho-D-ribosyl)imidazole-4-carboxylate + L-aspartate + ATP => (S)-2-[5-Amino-1-(5-phospho-D-ribosyl)imidazole-4-carboxamido]succinate + ADP + H+ + phosphate  (cytosol)
   Genes: 997356.4.1750_10.peg

Genes: WP_002926474.1, HMPREF8573_RS02980, 997356.4.1744_12.peg, 997356.4.1740_15.peg, 997356.4.1741_22.peg, 997356.4.1746_3.peg, 997356.4.1748.peg, 997356.4.1742.peg, 997356.4.1747_8.peg, 997356.4.1750_10.peg, 997356.4.1749_5_6.peg